One subsystem of KBase model GCF_000185885.1, a genome-scale metabolic model of Staphylococcus pseudintermedius HKU10-03: 9 reactions and 7 genes.
The model file names no subsystems; reactions are grouped by the subsystem or pathway that their identifiers have in BiGG, VMH, KEGG or MetaCyc, so a group may be only a fragment of its pathway.

- H2O + Acetyl-CoA + 3-Methyl-2-oxobutanoate -> CoA + H+ + 2-Isopropylmalate in the cytosol. acetyl-CoA:3-methyl-2-oxobutanoate C-acetyltransferase (thioester-hydrolysing, carboxymethyl-forming) (EC 2.3.3.13, 4.1.3.12), encoded by SPSINT_RS08800. KEGG R01213.
- 2-Isopropylmalate <-> H2O + 2-Isopropylmaleate in the cytosol. 2-Isopropylmalate hydro-lyase (EC 4.2.1.33), encoded by SPSINT_RS08815 or SPSINT_RS08810 or (SPSINT_RS08810 and SPSINT_RS08815). KEGG R03968.
- 3-Isopropylmalate <-> H2O + 2-Isopropylmaleate in the cytosol. 3-Isopropylmalate hydro-lyase (EC 4.2.1.33), encoded by SPSINT_RS08815 or SPSINT_RS08810 or (SPSINT_RS08810 and SPSINT_RS08815). KEGG R04001.
- 2-Aceto-2-hydroxybutanoate <-> (R)-3-Hydroxy-3-methyl-2-oxopentanoate in the cytosol. (S)-2-Aceto-2-hydroxybutanoate:NADP+ oxidoreductase (isomerizing) (EC 1.1.1.86, 5.4.99.3), encoded by SPSINT_RS08795. KEGG R05069.
- NADP + 2,3-Dihydroxy-3-methylvalerate <-> NADPH + H+ + (R)-3-Hydroxy-3-methyl-2-oxopentanoate in the cytosol. (R)-2,3-Dihydroxy-3-methylpentanoate:NADP+ oxidoreductase (isomerizing) (EC 1.1.1.86), encoded by SPSINT_RS08795. KEGG R05068.
- NAD + 3-Isopropylmalate <-> NADH + H+ + 2-isopropyl-3-oxosuccinate in the cytosol. 3-Isopropylmalate:NAD+ oxidoreductase (EC 1.1.1.85), encoded by SPSINT_RS08805. KEGG R04426.
- H2O + NAD + L-Isoleucine <-> NADH + NH3 + H+ + 3MOP in the cytosol. L-Isoleucine:NAD+ oxidoreductase(deaminating) (EC 1.4.1.9), encoded by SPSINT_RS10665. KEGG R02196.
- 2,3-Dihydroxy-3-methylvalerate -> H2O + 3MOP in the cytosol. (R)-2,3-Dihydroxy-3-methylpentanoate hydro-lyase (EC 4.2.1.9), encoded by SPSINT_RS08780. KEGG R05070.
- NADP + 2,3-Dihydroxy-isovalerate <-> NADPH + H+ + 2-Oxo-3-hydroxyisovalerate in the cytosol. (R)-2,3-Dihydroxy-3-methylbutanoate:NADP+ oxidoreductase (isomerizing) (EC 1.1.1.86), encoded by SPSINT_RS08795. KEGG R04440.

Subsystem: Valine, leucine and isoleucine biosynthesis